Pentose phosphate pathway in Bacteroides nov ERR2221375
Subsystem of AGORA2 Bacteroides nov ERR2221375, a genome-scale metabolic model of Bacteroides nov ERR2221375, version 2.01. It holds 20 reactions and 21 genes.

1. Deoxyribokinase (DRBK), EC 2.7.1.15
   ATP + 2-deoxy-D-ribose => 2-deoxy-D-ribose 5-phosphate(2-) + ADP + proton  (cytosol)
   Genes: ERR2221375.contigs.RAST.CDS.2091 or ERR2221375.contigs.RAST.CDS.2114

2. 2-Deoxy-D-ribose-5-phosphate acetaldehyde-lyase (DRPAr), EC 4.1.2.4
   2-deoxy-D-ribose 5-phosphate(2-) <=> Acetaldehyde + Glyceraldehyde 3-phosphate  (cytosol)
   Genes: ERR2221375.contigs.RAST.CDS.3428 or ERR2221375.contigs.RAST.CDS.763

3. 2-dehydro-3-deoxy-D-gluconate-6-phosphate (EDA_R), EC 4.1.2.14
   2-Dehydro-3-deoxy-D-gluconate 6-phosphate <=> Glyceraldehyde 3-phosphate + Pyruvate  (cytosol)
   Genes: ERR2221375.contigs.RAST.CDS.907 and ERR2221375.contigs.RAST.CDS.907

4. Transaldolase (TALA), EC 2.2.1.2
   Glyceraldehyde 3-phosphate + Sedoheptulose 7-phosphate <=> D-Erythrose 4-phosphate + D-Fructose 6-phosphate  (cytosol)
   Genes: ERR2221375.contigs.RAST.CDS.4079

5. Sedoheptulose 1,7-bisphosphate D-glyceraldehyde-3-phosphate-lyase (FBA3), EC 4.1.2.13
   Sedoheptulose 1,7-bisphosphate <=> Dihydroxyacetone phosphate + D-Erythrose 4-phosphate  (cytosol)
   Genes: ERR2221375.contigs.RAST.CDS.4128 or ERR2221375.contigs.RAST.CDS.4080

6. Transketolase (TKT2), EC 2.2.1.1
   D-Erythrose 4-phosphate + D-xylulose 5-phosphate(2-) <=> D-Fructose 6-phosphate + Glyceraldehyde 3-phosphate  (cytosol)
   Genes: ERR2221375.contigs.RAST.CDS.2867

7. Transketolase (TKT1), EC 2.2.1.1
   alpha-D-Ribose 5-phosphate + D-xylulose 5-phosphate(2-) <=> Glyceraldehyde 3-phosphate + Sedoheptulose 7-phosphate  (cytosol)
   Genes: ERR2221375.contigs.RAST.CDS.2867

8. ATPSedoheptulose 7-phosphate 1-phosphotransferase (PFK_3), EC 2.7.1.11
   ATP + Sedoheptulose 7-phosphate => ADP + proton + Sedoheptulose 1,7-bisphosphate  (cytosol)
   Genes: ERR2221375.contigs.RAST.CDS.1486 or ERR2221375.contigs.RAST.CDS.1260

9. beta-D-Glucose-6-phosphateNADP+ 1-oxoreductase (G6PBDH), EC 1.1.1.49
   beta-D-glucose 6-phosphate + Nicotinamide adenine dinucleotide phosphate <=> 6-phospho-D-glucono-1,5-lactone + proton + Nicotinamide adenine dinucleotide phosphate - reduced  (cytosol)
   Genes: ERR2221375.contigs.RAST.CDS.2326

10. 6-Phosphogluconolactonase (PGL), EC 3.1.1.31
   6-phospho-D-glucono-1,5-lactone + Water => 6-Phospho-D-gluconate + proton  (cytosol)
   Genes: ERR2221375.contigs.RAST.CDS.2327

11. Phosphogluconate Dehydrogenase (GND), EC 1.1.1.351, 1.1.1.44
   6-Phospho-D-gluconate + Nicotinamide adenine dinucleotide phosphate => Carbon dioxide + Nicotinamide adenine dinucleotide phosphate - reduced + D-ribulose 5-phosphate(2-)  (cytosol)
   Genes: ERR2221375.contigs.RAST.CDS.2325

12. Ribulose 5-Phosphate 3-Epimerase (RPE), EC 5.1.3.1
   D-ribulose 5-phosphate(2-) <=> D-xylulose 5-phosphate(2-)  (cytosol)
   Genes: ERR2221375.contigs.RAST.CDS.4410

13. Ribose-5-Phosphate Isomerase (RPI), EC 5.3.1.6
   alpha-D-Ribose 5-phosphate <=> D-ribulose 5-phosphate(2-)  (cytosol)
   Genes: ERR2221375.contigs.RAST.CDS.1229 or ERR2221375.contigs.RAST.CDS.2868

14. phosphogluconate dehydrogenase, NAD-dependent (GND2)
   6-Phospho-D-gluconate + Nicotinamide adenine dinucleotide => Carbon dioxide + Nicotinamide adenine dinucleotide - reduced + D-ribulose 5-phosphate(2-)  (cytosol)
   Genes: ERR2221375.contigs.RAST.CDS.2325

15. glucose 6-phosphate dehydrogenase (G6PDH2)
   D-Glucose 6-phosphate + Nicotinamide adenine dinucleotide phosphate => 6-phospho-D-glucono-1,5-lactone + proton + Nicotinamide adenine dinucleotide phosphate - reduced  (cytosol)
   Genes: ERR2221375.contigs.RAST.CDS.2326

16. Ribokinase (RBK), EC 2.7.1.15
   ATP + D-ribose => ADP + proton + alpha-D-Ribose 5-phosphate  (cytosol)
   Genes: ERR2221375.contigs.RAST.CDS.2091 or ERR2221375.contigs.RAST.CDS.2114

17. Phosphoribosylpyrophosphate Synthetase (PRPPS), EC 2.7.6.1
   ATP + alpha-D-Ribose 5-phosphate <=> AMP + proton + 5-Phospho-alpha-D-ribose 1-diphosphate  (cytosol)
   Genes: ERR2221375.contigs.RAST.CDS.445

18. D-Ribulokinase (RBK_D), EC 2.7.1.47
   ATP + D-ribulose => ADP + proton + D-ribulose 5-phosphate(2-)  (cytosol)
   Genes: ERR2221375.contigs.RAST.CDS.2864

19. L-ribulokinase (L-ribulose) (RBK_L1), EC 2.7.1.16
   ATP + L-Ribulose => ADP + proton + L-Ribulose 5-phosphate  (cytosol)
   Genes: ERR2221375.contigs.RAST.CDS.2864

20. Xylulokinase (XYLK), EC 2.7.1.17
   ATP + D-xylulose => ADP + proton + D-xylulose 5-phosphate(2-)  (cytosol)
   Genes: ERR2221375.contigs.RAST.CDS.400 or ERR2221375.contigs.RAST.CDS.3426

Genes: ERR2221375.contigs.RAST.CDS.2091, ERR2221375.contigs.RAST.CDS.2114, ERR2221375.contigs.RAST.CDS.3428, ERR2221375.contigs.RAST.CDS.763, ERR2221375.contigs.RAST.CDS.907, ERR2221375.contigs.RAST.CDS.4128, ERR2221375.contigs.RAST.CDS.4080, ERR2221375.contigs.RAST.CDS.2326, ERR2221375.contigs.RAST.CDS.2325, ERR2221375.contigs.RAST.CDS.1486, ERR2221375.contigs.RAST.CDS.1260, ERR2221375.contigs.RAST.CDS.2327, ERR2221375.contigs.RAST.CDS.445, ERR2221375.contigs.RAST.CDS.2864, ERR2221375.contigs.RAST.CDS.4410, ERR2221375.contigs.RAST.CDS.1229, ERR2221375.contigs.RAST.CDS.2868, ERR2221375.contigs.RAST.CDS.4079, ERR2221375.contigs.RAST.CDS.2867, ERR2221375.contigs.RAST.CDS.400, ERR2221375.contigs.RAST.CDS.3426